54005.7 (emmamglass/ProbioticsAndWomensHealth): fatty acid beta-oxidation II (peroxisome)
Organism: Peptoniphilus harei
3 reactions and 5 genes.
The model file names no subsystems; reactions are grouped by the subsystem or pathway that their identifiers have in BiGG, VMH, KEGG or MetaCyc, so a group may be only a fragment of its pathway.
Identifiers like dalk:DSCA_58830 are KEGG genes, often of other species, which seem to stand in for this genome's matching genes.

reaction | equation | compartment | EC | gene rule | PMID
Acyl-Coa Oxidase | Myristoyl-CoA + O2 => (2E)-Tetradecenoyl-CoA + H2O2 | cytosol | 1.3.3.6 | dalk:DSCA_58830 | -
Acyl-Coa Oxidase | Palmitoyl-CoA + O2 => (2E)-Hexadecenoyl-CoA + H2O2 | cytosol | 1.3.3.6 | dalk:DSCA_58830 | -
Acyl-Coa Oxidase | Hexanoyl-CoA + O2 => (2E)-Hexenoyl-CoA + H2O2 | cytosol | 1.3.3.6 | dalk:DSCA_58830 or fnu:FN1535 or fnu:FN1424 or phar:NCTC13077_00221 or ctc:CTC_01387 | -

Genes: dalk:DSCA_58830, fnu:FN1535, fnu:FN1424, phar:NCTC13077_00221, ctc:CTC_01387